One subsystem of AGORA2 Streptococcus sanguinis SK678, a genome-scale metabolic model of Streptococcus sanguinis SK678, version 2.01: 6 reactions and 4 genes.

1. geranylgeranyltranstransferase, EC 2.5.1.81
   2-trans,6-trans,10-trans-geranylgeranyl diphosphate(3-) + Isopentenyl diphosphate => all-trans-Pentaprenyl diphosphate + Diphosphate  (cytosol)
   Genes: HMPREF9392_RS07785

2. trans-pentaprenyltranstransferase, EC 2.5.1.90
   Isopentenyl diphosphate + all-trans-Pentaprenyl diphosphate => all-trans-Hexaprenyl diphosphate + Diphosphate  (cytosol)
   Genes: HMPREF9392_RS07785

3. trans-hexaprenyltranstransferase, EC 2.5.1.30
   all-trans-Hexaprenyl diphosphate + Isopentenyl diphosphate => all-trans-Heptaprenyl diphosphate + Diphosphate  (cytosol)
   Genes: HMPREF9392_RS07785

4. all-trans-Heptaprenyltransferase, EC 2.5.1.90
   all-trans-Heptaprenyl diphosphate + Isopentenyl diphosphate => all-trans-Octaprenyl diphosphate + Diphosphate  (cytosol)
   Genes: HMPREF9392_RS07785

5. dimethylallyl-diphosphate:leachianone-G 2-dimethylallyltransferase
   Dimethylallyl diphosphate + Leachianone G <=> Diphosphate + Sophoraflavanone G  (cytosol)
   Genes: HMPREF9392_RS03625

6. 2-C-methyl-D-erythritol 4-phosphate cytidylyltransferase, EC 2.7.7.60
   2-C-methyl-D-erythritol 4-phosphate + CTP + H+ => 4-(cytidine 5-diphospho)-2-C-methyl-D-erythritol + Diphosphate  (cytosol)
   Genes: WP_002899243.1 or HMPREF9392_RS09475

Genes: HMPREF9392_RS07785, HMPREF9392_RS03625, WP_002899243.1, HMPREF9392_RS09475

Subsystem: Terpenoid backbone biosynthesis